Tryptophan metabolism - Rhizobium sp. BT03
KEGG pathway rhiz00380
Organism: Rhizobium sp. BT03 (Prokaryotes > Bacteria > Alphaproteobacteria > Rhizobium)
The steps and any description are KEGG's general ones. This genome's genes are matched to them by orthology.
Only part of this genome's gene assignments is listed here.
Class: Metabolism > Amino acid metabolism

Reactions:
  3-Hydroxyanthranilate => Cinnavalininate. 2 3-Hydroxyanthranilate + 4 Oxygen <=> Cinnavalininate + 2 Superoxide + 2 Hydrogen peroxide + 2 H+ (R02670, EC 1.11.1.21). Catalysed by catalase-peroxidase: katG (QMO80_004822).
  3-Indoleacetonitrile => (Indol-3-yl)acetamide. (Indol-3-yl)acetamide <=> 3-Indoleacetonitrile + H2O (R04020, EC 4.2.1.84). Catalysed by nitrile hydratase subunit alpha: nthA (QMO80_004112); nitrile hydratase subunit beta: nthB (QMO80_004113).
  2-Oxoadipate => Glutaryl-CoA. 2-Oxoadipate + CoA + NAD+ <=> Glutaryl-CoA + CO2 + NADH + H+ (R01933, EC 1.2.1.-). Catalysed by dihydrolipoyl dehydrogenase: lpdA (QMO80_000607), lpdA (QMO80_002917), lpdA (QMO80_005975); 2-oxoglutarate dehydrogenase E2 component (dihydrolipoamide succinyltransferase): odhB (QMO80_002912).
  Crotonoyl-CoA => (S)-3-Hydroxybutanoyl-CoA. (S)-3-Hydroxybutanoyl-CoA <=> Crotonoyl-CoA + H2O (R03026, EC 4.2.1.17). Catalysed by enoyl-CoA hydratase: QMO80_002219.
  Acetoacetyl-CoA => Acetyl-CoA. 2 Acetyl-CoA <=> CoA + Acetoacetyl-CoA (R00238, EC 2.3.1.9). Catalysed by acetyl-CoA C-acetyltransferase: QMO80_002751.
